Transport, periplasmatic in Escherichia coli KTE22 (part 3 of 6)
Subsystem of AGORA2 Escherichia coli KTE22, a genome-scale metabolic model of Escherichia coli KTE22, version 2.01. It holds 1135 reactions.

reaction | equation | compartment | EC | gene rule | PMID
cerivastatin-M23-glucuronide diffusion extracellular to periplasm | cerivastatin-M23-glucuronide [extracellular space] <-> cerivastatin-M23-glucuronide [periplasm] | several | - | - | -
Glucuronate transport in via proton symport cerivastatin-M23-glucuronide, periplasmatic | cerivastatin-M23-glucuronide [periplasm] + proton [periplasm] -> cerivastatin-M23-glucuronide [cytosol] + proton [cytosol] | several | - | - | -
Cytidine diffusion extracellular to periplasm | Cytidine [extracellular space] <-> Cytidine [periplasm] | several | - | - | -
Cytidine Transport in via Proton Symport, Reversible, periplasmatic | Cytidine [periplasm] + proton [periplasm] <-> Cytidine [cytosol] + proton [cytosol] | several | - | - | -
Deaminated Amiodarone Glucuronide (M14) diffusion extracellular to periplasm | Deaminated Amiodarone Glucuronide (M14) [extracellular space] <-> Deaminated Amiodarone Glucuronide (M14) [periplasm] | several | - | - | -
Glucuronate transport in via proton symport Deaminated Amiodarone Glucuronide (M14), periplasmatic | Deaminated Amiodarone Glucuronide (M14) [periplasm] + proton [periplasm] -> Deaminated Amiodarone Glucuronide (M14) [cytosol] + proton [cytosol] | several | - | - | -
beta-glucuronidase reaction product export Deaminated Amiodarone (M5), periplasmatic | Deaminated Amiodarone (M5) [cytosol] -> Deaminated Amiodarone (M5) [periplasm] | several | - | - | -
Deaminated Amiodarone (M5) diffusion extracellular to periplasm | Deaminated Amiodarone (M5) [extracellular space] <-> Deaminated Amiodarone (M5) [periplasm] | several | - | - | -
2-deoxyadenosine diffusion extracellular to periplasm | 2-deoxyadenosine [extracellular space] <-> 2-deoxyadenosine [periplasm] | several | - | - | -
deoxyadenosine transport in via proton symport reversible, periplasmatic | 2-deoxyadenosine [periplasm] + proton [periplasm] <-> 2-deoxyadenosine [cytosol] + proton [cytosol] | several | - | - | -
Diclofenac Acyl Glucuronide diffusion extracellular to periplasm | Diclofenac Acyl Glucuronide [extracellular space] <-> Diclofenac Acyl Glucuronide [periplasm] | several | - | - | -
Glucuronate transport in via proton symport Diclofenac Acyl Glucuronide, periplasmatic | Diclofenac Acyl Glucuronide [periplasm] + proton [periplasm] -> Diclofenac Acyl Glucuronide [cytosol] + proton [cytosol] | several | - | - | -
beta-glucuronidase reaction product export Diclofenac, periplasmatic | Diclofenac [cytosol] -> Diclofenac [periplasm] | several | - | - | -
Diclofenac diffusion extracellular to periplasm | Diclofenac [extracellular space] <-> Diclofenac [periplasm] | several | - | - | -
deoxycholic acid diffusion extracellular to periplasm | deoxycholic acid [extracellular space] <-> deoxycholic acid [periplasm] | several | - | - | -
Deoxycytidine diffusion extracellular to periplasm | Deoxycytidine [extracellular space] <-> Deoxycytidine [periplasm] | several | - | - | -
deoxycytidine transport in via proton symport reversible, periplasmatic | Deoxycytidine [periplasm] + proton [periplasm] <-> Deoxycytidine [cytosol] + proton [cytosol] | several | - | - | -
Di-N-Desethylamiodarone Glucuronide Conjugate (DDEA_Glc)  diffusion extracellular to periplasm | Di-N-Desethylamiodarone Glucuronide Conjugate (DDEA_Glc) [extracellular space] <-> Di-N-Desethylamiodarone Glucuronide Conjugate (DDEA_Glc) [periplasm] | several | - | - | -
Glucuronate transport in via proton symport Di-N-Desethylamiodarone Glucuronide Conjugate (DDEA_Glc), periplasmatic | Di-N-Desethylamiodarone Glucuronide Conjugate (DDEA_Glc) [periplasm] + proton [periplasm] -> Di-N-Desethylamiodarone Glucuronide Conjugate (DDEA_Glc) [cytosol] + proton [cytosol] | several | - | - | -
beta-glucuronidase reaction product export Di-N-Desethylamiodarone (DDEA), periplasmatic | Di-N-Desethylamiodarone (DDEA) [cytosol] -> Di-N-Desethylamiodarone (DDEA) [periplasm] | several | - | - | -
Di-N-Desethylamiodarone (DDEA)  diffusion extracellular to periplasm | Di-N-Desethylamiodarone (DDEA) [extracellular space] <-> Di-N-Desethylamiodarone (DDEA) [periplasm] | several | - | - | -
Desmethylastemozole Glucuronide diffusion extracellular to periplasm | Desmethylastemozole Glucuronide [extracellular space] <-> Desmethylastemozole Glucuronide [periplasm] | several | - | - | -
Glucuronate transport in via proton symport Desmethylastemozole Glucuronide, periplasmatic | Desmethylastemozole Glucuronide [periplasm] + proton [periplasm] -> Desmethylastemozole Glucuronide [cytosol] + proton [cytosol] | several | - | - | -
beta-glucuronidase reaction product export Desmethylastemizole, periplasmatic | Desmethylastemizole [cytosol] -> Desmethylastemizole [periplasm] | several | - | - | -
Desmethylastemizole diffusion extracellular to periplasm | Desmethylastemizole [extracellular space] <-> Desmethylastemizole [periplasm] | several | - | - | -
Gemcitabine diffusion extracellular to periplasm | Gemcitabine [extracellular space] <-> Gemcitabine [periplasm] | several | - | - | -
Cytidine Deaminase (Gemcitabine), periplasmatic | Gemcitabine + Water + proton -> 2,2-Difluorodeoxyuridine + Ammonium | periplasm | - | - | -
2,2-Difluorodeoxyuridine diffusion extracellular to periplasm | 2,2-Difluorodeoxyuridine [extracellular space] <-> 2,2-Difluorodeoxyuridine [periplasm] | several | - | - | -
glycochenodeoxycholate diffusion extracellular to periplasm | glycochenodeoxycholate [extracellular space] <-> glycochenodeoxycholate [periplasm] | several | - | - | -
Deoxyguanosine diffusion extracellular to periplasm | Deoxyguanosine [extracellular space] <-> Deoxyguanosine [periplasm] | several | - | - | -
deoxyguanosine transport in via proton symport, periplasmatic | Deoxyguanosine [periplasm] + proton [periplasm] -> Deoxyguanosine [cytosol] + proton [cytosol] | several | - | - | -
5,6-Dihydro-5-fluorouracil diffusion extracellular to periplasm | 5,6-Dihydro-5-fluorouracil [extracellular space] <-> 5,6-Dihydro-5-fluorouracil [periplasm] | several | - | - | -
5,6-Dihydro 5-Fluoro Uracil Transport via Faciliated Diffusion, periplasmatic | 5,6-Dihydro-5-fluorouracil [periplasm] <-> 5,6-Dihydro-5-fluorouracil [cytosol] | several | - | - | -
Digoxin 16-Glucuronide diffusion extracellular to periplasm | Digoxin 16-Glucuronide [extracellular space] <-> Digoxin 16-Glucuronide [periplasm] | several | - | - | -
Glucuronate transport in via proton symport Digoxin 16-Glucuronide, periplasmatic | Digoxin 16-Glucuronide [periplasm] + proton [periplasm] -> Digoxin 16-Glucuronide [cytosol] + proton [cytosol] | several | - | - | -
beta-glucuronidase reaction product export Digoxin, periplasmatic | Digoxin [cytosol] -> Digoxin [periplasm] | several | - | - | -
Digoxin diffusion extracellular to periplasm | Digoxin [extracellular space] <-> Digoxin [periplasm] | several | - | - | -
Deoxyinosine diffusion extracellular to periplasm | Deoxyinosine [extracellular space] <-> Deoxyinosine [periplasm] | several | - | - | -
deoxyinosine transport in via proton symport, periplasmatic | Deoxyinosine [periplasm] + proton [periplasm] -> Deoxyinosine [cytosol] + proton [cytosol] | several | - | - | -
Deleobuvir Glucuronide diffusion extracellular to periplasm | Deleobuvir Glucuronide [extracellular space] <-> Deleobuvir Glucuronide [periplasm] | several | - | - | -
Glucuronate transport in via proton symport Deleobuvir Glucuronide, periplasmatic | Deleobuvir Glucuronide [periplasm] + proton [periplasm] -> Deleobuvir Glucuronide [cytosol] + proton [cytosol] | several | - | - | -
beta-glucuronidase reaction product export Deleobuvir, periplasmatic | Deleobuvir [cytosol] -> Deleobuvir [periplasm] | several | - | - | -
Deleobuvir diffusion extracellular to periplasm | Deleobuvir [extracellular space] <-> Deleobuvir [periplasm] | several | - | - | -
Dimethylamine diffusion extracellular to periplasm | Dimethylamine [extracellular space] <-> Dimethylamine [periplasm] | several | - | - | -
Dimethylamine transport via proton symport, reversible, periplasmatic | Dimethylamine [periplasm] + proton [periplasm] <-> Dimethylamine [cytosol] + proton [cytosol] | several | - | - | -
Dimethyl sulfoxide diffusion extracellular to periplasm | Dimethyl sulfoxide [extracellular space] <-> Dimethyl sulfoxide [periplasm] | several | - | - | -
Dimethyl sulfide diffusion extracellular to periplasm | Dimethyl sulfide [extracellular space] <-> Dimethyl sulfide [periplasm] | several | - | - | -
beta-glucuronidase reaction product export 5-O-Desmethyl Donepezil, periplasmatic | 5-O-Desmethyl Donepezil [cytosol] -> 5-O-Desmethyl Donepezil [periplasm] | several | - | - | -
5-O-Desmethyl Donepezil diffusion extracellular to periplasm | 5-O-Desmethyl Donepezil [extracellular space] <-> 5-O-Desmethyl Donepezil [periplasm] | several | - | - | -
beta-glucuronidase reaction product export 6-O-Desmethyldonepezil, periplasmatic | 6-O-Desmethyldonepezil [cytosol] -> 6-O-Desmethyldonepezil [periplasm] | several | - | - | -
6-O-Desmethyldonepezil diffusion extracellular to periplasm | 6-O-Desmethyldonepezil [extracellular space] <-> 6-O-Desmethyldonepezil [periplasm] | several | - | - | -
Donepezil Metabolite M11 diffusion extracellular to periplasm | Donepezil Metabolite M11 [extracellular space] <-> Donepezil Metabolite M11 [periplasm] | several | - | - | -
Glucuronate transport in via proton symport Donepezil Metabolite M11, periplasmatic | Donepezil Metabolite M11 [periplasm] + proton [periplasm] -> Donepezil Metabolite M11 [cytosol] + proton [cytosol] | several | - | - | -
Donepezil Metabolite M12 diffusion extracellular to periplasm | Donepezil Metabolite M12 [extracellular space] <-> Donepezil Metabolite M12 [periplasm] | several | - | - | -
Glucuronate transport in via proton symport Donepezil Metabolite M12, periplasmatic | Donepezil Metabolite M12 [periplasm] + proton [periplasm] -> Donepezil Metabolite M12 [cytosol] + proton [cytosol] | several | - | - | -
Donepezil Metabolite M13 diffusion extracellular to periplasm | Donepezil Metabolite M13 [extracellular space] <-> Donepezil Metabolite M13 [periplasm] | several | - | - | -
Glucuronate transport in via proton symport Donepezil Metabolite M13, periplasmatic | Donepezil Metabolite M13 [periplasm] + proton [periplasm] -> Donepezil Metabolite M13 [cytosol] + proton [cytosol] | several | - | - | -
Donepezil Metabolite M14 diffusion extracellular to periplasm | Donepezil Metabolite M14 [extracellular space] <-> Donepezil Metabolite M14 [periplasm] | several | - | - | -
Glucuronate transport in via proton symport Donepezil Metabolite M14, periplasmatic | Donepezil Metabolite M14 [periplasm] + proton [periplasm] -> Donepezil Metabolite M14 [cytosol] + proton [cytosol] | several | - | - | -
beta-glucuronidase reaction product export Donepezil Metabolite M9, periplasmatic | Donepezil Metabolite M9 [cytosol] -> Donepezil Metabolite M9 [periplasm] | several | - | - | -
Donepezil Metabolite M9 diffusion extracellular to periplasm | Donepezil Metabolite M9 [extracellular space] <-> Donepezil Metabolite M9 [periplasm] | several | - | - | -
Etravarine Dihydroxylated Glucuronide diffusion extracellular to periplasm | Etravarine Dihydroxylated Glucuronide [extracellular space] <-> Etravarine Dihydroxylated Glucuronide [periplasm] | several | - | - | -
Glucuronate transport in via proton symport Etravarine Dihydroxylated Glucuronide, periplasmatic | Etravarine Dihydroxylated Glucuronide [periplasm] + proton [periplasm] -> Etravarine Dihydroxylated Glucuronide [cytosol] + proton [cytosol] | several | - | - | -
beta-glucuronidase reaction product export Etravarine Dihydroxylated (M4  M5  M6), periplasmatic | Etravarine Dihydroxylated (M4, M5, M6) [cytosol] -> Etravarine Dihydroxylated (M4, M5, M6) [periplasm] | several | - | - | -
Etravarine Dihydroxylated (M4, M5, M6) diffusion extracellular to periplasm | Etravarine Dihydroxylated (M4, M5, M6) [extracellular space] <-> Etravarine Dihydroxylated (M4, M5, M6) [periplasm] | several | - | - | -
Dihydroxyvoriconazole Glucuronide diffusion extracellular to periplasm | Dihydroxyvoriconazole Glucuronide [extracellular space] <-> Dihydroxyvoriconazole Glucuronide [periplasm] | several | - | - | -
Glucuronate transport in via proton symport Dihydroxyvoriconazole Glucuronide, periplasmatic | Dihydroxyvoriconazole Glucuronide [periplasm] + proton [periplasm] -> Dihydroxyvoriconazole Glucuronide [cytosol] + proton [cytosol] | several | - | - | -
beta-glucuronidase reaction product export Dihydroxyvoriconazole, periplasmatic | Dihydroxyvoriconazole [cytosol] -> Dihydroxyvoriconazole [periplasm] | several | - | - | -
Dihydroxyvoriconazole diffusion extracellular to periplasm | Dihydroxyvoriconazole [extracellular space] <-> Dihydroxyvoriconazole [periplasm] | several | - | - | -
2-deoxy-D-ribose diffusion extracellular to periplasm | 2-deoxy-D-ribose [extracellular space] <-> 2-deoxy-D-ribose [periplasm] | several | - | - | -
Deoxyribose transport via ABC system, periplasmatic | ATP [cytosol] + 2-deoxy-D-ribose [periplasm] + Water [cytosol] -> ADP [cytosol] + 2-deoxy-D-ribose [cytosol] + proton [cytosol] + hydrogenphosphate [cytosol] | several | - | - | -
Deoxyuridine diffusion extracellular to periplasm | Deoxyuridine [extracellular space] <-> Deoxyuridine [periplasm] | several | - | - | -
deoxyuridine transport in via proton symport, periplasmatic | Deoxyuridine [periplasm] + proton [periplasm] -> Deoxyuridine [cytosol] + proton [cytosol] | several | - | - | -
Dextrorphan O-Glucuronide diffusion extracellular to periplasm | Dextrorphan O-Glucuronide [extracellular space] <-> Dextrorphan O-Glucuronide [periplasm] | several | - | - | -
Glucuronate transport in via proton symport Dextrorphan O-Glucuronide, periplasmatic | Dextrorphan O-Glucuronide [periplasm] + proton [periplasm] -> Dextrorphan O-Glucuronide [cytosol] + proton [cytosol] | several | - | - | -
beta-glucuronidase reaction product export Dextrorphan, periplasmatic | Dextrorphan [cytosol] -> Dextrorphan [periplasm] | several | - | - | -
Dextrorphan diffusion extracellular to periplasm | Dextrorphan [extracellular space] <-> Dextrorphan [periplasm] | several | - | - | -
Efavirenz Glucuronide diffusion extracellular to periplasm | Efavirenz Glucuronide [extracellular space] <-> Efavirenz Glucuronide [periplasm] | several | - | - | -
Glucuronate transport in via proton symport Efavirenz Glucuronide, periplasmatic | Efavirenz Glucuronide [periplasm] + proton [periplasm] -> Efavirenz Glucuronide [cytosol] + proton [cytosol] | several | - | - | -
beta-glucuronidase reaction product export Efavirenz, periplasmatic | Efavirenz [cytosol] -> Efavirenz [periplasm] | several | - | - | -
Efavirenz diffusion extracellular to periplasm | Efavirenz [extracellular space] <-> Efavirenz [periplasm] | several | - | - | -
Eltrombopag Glucuronide (M2) diffusion extracellular to periplasm | Eltrombopag Glucuronide (M2) [extracellular space] <-> Eltrombopag Glucuronide (M2) [periplasm] | several | - | - | -
Glucuronate transport in via proton symport Eltrombopag Glucuronide (M2), periplasmatic | Eltrombopag Glucuronide (M2) [periplasm] + proton [periplasm] -> Eltrombopag Glucuronide (M2) [cytosol] + proton [cytosol] | several | - | - | -
Eltrombopag M3 (Glucuronide Conjugate) diffusion extracellular to periplasm | Eltrombopag M3 (Glucuronide Conjugate) [extracellular space] <-> Eltrombopag M3 (Glucuronide Conjugate) [periplasm] | several | - | - | -
Glucuronate transport in via proton symport Eltrombopag M3 (Glucuronide Conjugate), periplasmatic | Eltrombopag M3 (Glucuronide Conjugate) [periplasm] + proton [periplasm] -> Eltrombopag M3 (Glucuronide Conjugate) [cytosol] + proton [cytosol] | several | - | - | -
Eltrombopag M4 (Glucuronide Conjugate) diffusion extracellular to periplasm | Eltrombopag M4 (Glucuronide Conjugate) [extracellular space] <-> Eltrombopag M4 (Glucuronide Conjugate) [periplasm] | several | - | - | -
Glucuronate transport in via proton symport Eltrombopag M4 (Glucuronide Conjugate), periplasmatic | Eltrombopag M4 (Glucuronide Conjugate) [periplasm] + proton [periplasm] -> Eltrombopag M4 (Glucuronide Conjugate) [cytosol] + proton [cytosol] | several | - | - | -
beta-glucuronidase reaction product export Eltrombopag, periplasmatic | Eltrombopag [cytosol] -> Eltrombopag [periplasm] | several | - | - | -
Eltrombopag diffusion extracellular to periplasm | Eltrombopag [extracellular space] <-> Eltrombopag [periplasm] | several | - | - | -
17beta-estradiol 3-glucosiduronic acid diffusion extracellular to periplasm | 17beta-estradiol 3-glucosiduronic acid [extracellular space] <-> 17beta-estradiol 3-glucosiduronic acid [periplasm] | several | - | - | -
Glucuronate transport in via proton symport estradiol-17-glucuronide, periplasmatic | 17beta-estradiol 3-glucosiduronic acid [periplasm] + proton [periplasm] -> 17beta-estradiol 3-glucosiduronic acid [cytosol] + proton [cytosol] | several | - | - | -
beta-glucuronidase reaction product export estradiol, periplasmatic | Estradiol c [cytosol] -> Estradiol c [periplasm] | several | - | - | -
estradiol diffusion extracellular to periplasm | Estradiol c [extracellular space] <-> Estradiol c [periplasm] | several | - | - | -
16-Glucuronide-estriol diffusion extracellular to periplasm | 16-Glucuronide-estriol [extracellular space] <-> 16-Glucuronide-estriol [periplasm] | several | - | - | -
Glucuronate transport in via proton symport estriol-16-glucuronide, periplasmatic | 16-Glucuronide-estriol [periplasm] + proton [periplasm] -> 16-Glucuronide-estriol [cytosol] + proton [cytosol] | several | - | - | -
beta-glucuronidase reaction product export estriol, periplasmatic | Estriol c [cytosol] -> Estriol c [periplasm] | several | - | - | -
estriol diffusion extracellular to periplasm | Estriol c [extracellular space] <-> Estriol c [periplasm] | several | - | - | -
estrone 3-glucosiduronic acid diffusion extracellular to periplasm | estrone 3-glucosiduronic acid [extracellular space] <-> estrone 3-glucosiduronic acid [periplasm] | several | - | - | -
Glucuronate transport in via proton symport Estrone-3-glucuronide, periplasmatic | estrone 3-glucosiduronic acid [periplasm] + proton [periplasm] -> estrone 3-glucosiduronic acid [cytosol] + proton [cytosol] | several | - | - | -
estrone diffusion extracellular to periplasm | Estrone cytosol [extracellular space] <-> Estrone cytosol [periplasm] | several | - | - | -
beta-glucuronidase reaction product export estrone, periplasmatic | Estrone cytosol [cytosol] -> Estrone cytosol [periplasm] | several | - | - | -
etha[c] diffusion extracellular to periplasm | Ethanolamine [extracellular space] <-> Ethanolamine [periplasm] | several | - | - | -
Ethanolamine transport in via proton symport, periplasmatic | Ethanolamine [periplasm] + proton [periplasm] -> Ethanolamine [cytosol] + proton [cytosol] | several | - | - | -
ethanesulfonate diffusion extracellular to periplasm | ethanesulfonate [extracellular space] <-> ethanesulfonate [periplasm] | several | - | - | -
ethanesulfonate transport via ABC system, periplasmatic | ATP [cytosol] + ethanesulfonate [periplasm] + Water [cytosol] -> ADP [cytosol] + ethanesulfonate [cytosol] + proton [cytosol] + hydrogenphosphate [cytosol] | several | - | - | -
ethanol diffusion extracellular to periplasm | Ethanol [extracellular space] <-> Ethanol [periplasm] | several | - | - | -
ethanol reversible transport via proton symport, periplasmatic | Ethanol [periplasm] + proton [periplasm] <-> Ethanol [cytosol] + proton [cytosol] | several | - | - | -
Ezetimibe Glucuronide diffusion extracellular to periplasm | Ezetimibe Glucuronide [extracellular space] <-> Ezetimibe Glucuronide [periplasm] | several | - | - | -
Glucuronate transport in via proton symport Ezetimibe Glucuronide, periplasmatic | Ezetimibe Glucuronide [periplasm] + proton [periplasm] -> Ezetimibe Glucuronide [cytosol] + proton [cytosol] | several | - | - | -
beta-glucuronidase reaction product export Ezetimibe, periplasmatic | Ezetimibe [cytosol] -> Ezetimibe [periplasm] | several | - | - | -
Ezetimibe diffusion extracellular to periplasm | Ezetimibe [extracellular space] <-> Ezetimibe [periplasm] | several | - | - | -
formaldehyde diffusion extracellular to periplasm | formaldehyde [extracellular space] <-> formaldehyde [periplasm] | several | - | - | -
Free Diffusion, periplasmatic | formaldehyde [periplasm] <-> formaldehyde [cytosol] | several | - | - | -
5-Fluorocytosine diffusion extracellular to periplasm | 5-Fluorocytosine [extracellular space] <-> 5-Fluorocytosine [periplasm] | several | - | - | -
5-fluorocytosine transport via Faciliated Diffusion, periplasmatic | 5-Fluorocytosine [periplasm] <-> 5-Fluorocytosine [cytosol] | several | - | - | -
Fe2+ diffusion extracellular to periplasm | Fe2+ [extracellular space] <-> Fe2+ [periplasm] | several | - | - | -
iron (II) transport via ABC system, periplasmatic | ATP [cytosol] + Fe2+ [periplasm] + Water [cytosol] -> ADP [cytosol] + Fe2+ [cytosol] + proton [cytosol] + hydrogenphosphate [cytosol] | several | - | - | -
Fe3+ diffusion extracellular to periplasm | Fe3+ [extracellular space] <-> Fe3+ [periplasm] | several | - | - | -
iron (III) transport via ABC system, periplasmatic | ATP [cytosol] + Fe3+ [periplasm] + Water [cytosol] -> ADP [cytosol] + Fe3+ [cytosol] + proton [cytosol] + hydrogenphosphate [cytosol] | several | 3.6.3.30 | - | -
iron III transport, periplasmatic | Fe3+ [periplasm] -> Fe3+ [cytosol] | several | - | - | -
Ferrichrome diffusion extracellular to periplasm | Ferrichrome [extracellular space] <-> Ferrichrome [periplasm] | several | - | - | -
Ferrichrome transport via ABC module, periplasmatic | ATP [cytosol] + Ferrichrome [periplasm] + Water [cytosol] -> ADP [cytosol] + Ferrichrome [cytosol] + proton [cytosol] + hydrogenphosphate [cytosol] | several | 3.6.3.34 | - | -
Folate secretion, periplasmatic | Folate [cytosol] -> Folate [periplasm] | several | - | - | -
Folate diffusion extracellular to periplasm | Folate [extracellular space] <-> Folate [periplasm] | several | - | - | -
Formate diffusion extracellular to periplasm | Formate [extracellular space] <-> Formate [periplasm] | several | - | - | -
formate transport via diffusion, periplasmatic | Formate [periplasm] <-> Formate [cytosol] | several | - | - | -
D-Fructuronate diffusion extracellular to periplasm | D-Fructuronate [extracellular space] <-> D-Fructuronate [periplasm] | several | - | - | -
D-fructuronate transport via proton symport, reversible, periplasmatic | D-Fructuronate [periplasm] + proton [periplasm] <-> D-Fructuronate [cytosol] + proton [cytosol] | several | - | - | -
D-Fructose diffusion extracellular to periplasm | D-Fructose [extracellular space] <-> D-Fructose [periplasm] | several | - | - | -
D-fructose transport via PEP:Pyr PTS, periplasmatic | D-Fructose [periplasm] + Phosphoenolpyruvate [cytosol] -> D-Fructose 1-phosphate [cytosol] + Pyruvate [cytosol] | several | - | - | -
L-Fucose 1-phosphate diffusion extracellular to periplasm | L-Fucose 1-phosphate [extracellular space] <-> L-Fucose 1-phosphate [periplasm] | several | - | - | -
Fucose 1-phosphate transport via phosphate antiport, periplasmatic | L-Fucose 1-phosphate [periplasm] + 2 hydrogenphosphate [cytosol] <-> L-Fucose 1-phosphate [cytosol] + 2 hydrogenphosphate [periplasm] | several | - | - | -
Fumarate diffusion extracellular to periplasm | Fumarate [extracellular space] <-> Fumarate [periplasm] | several | - | - | -
Fumarate transport via proton symport (2 H), periplasmatic | Fumarate [periplasm] + 2 proton [periplasm] -> Fumarate [cytosol] + 2 proton [cytosol] | several | - | - | -
Fumarate transport via diffusion, periplasmatic | Fumarate [cytosol] <-> Fumarate [periplasm] | several | - | - | -
fumarate irreversible transport via symport, periplasmatic | Fumarate [periplasm] + proton [periplasm] -> Fumarate [cytosol] + proton [cytosol] | several | - | - | -
fluvstatin-glucuronide diffusion extracellular to periplasm | fluvstatin-glucuronide [extracellular space] <-> fluvstatin-glucuronide [periplasm] | several | - | - | -
Glucuronate transport in via proton symport fluvstatin-glucuronide, periplasmatic | fluvstatin-glucuronide [periplasm] + proton [periplasm] -> fluvstatin-glucuronide [cytosol] + proton [cytosol] | several | - | - | -
des-isopropyl-dihydro-fluvastatin-tetranor-glucuronide diffusion extracellular to periplasm | des-isopropyl-dihydro-fluvastatin-tetranor-glucuronide [extracellular space] <-> des-isopropyl-dihydro-fluvastatin-tetranor-glucuronide [periplasm] | several | - | - | -
Glucuronate transport in via proton symport des-isopropyl-dihydro-fluvastatin-tetranor-glucuronide, periplasmatic | des-isopropyl-dihydro-fluvastatin-tetranor-glucuronide [periplasm] + proton [periplasm] -> des-isopropyl-dihydro-fluvastatin-tetranor-glucuronide [cytosol] + proton [cytosol] | several | - | - | -
beta-glucuronidase reaction product export des-isopropyl-dihydro-fluvastatin-tetranor, periplasmatic | des-isopropyl-dihydro-fluvastatin-tetranor [cytosol] -> des-isopropyl-dihydro-fluvastatin-tetranor [periplasm] | several | - | - | -
des-isopropyl-dihydro-fluvastatin-tetranor diffusion extracellular to periplasm | des-isopropyl-dihydro-fluvastatin-tetranor [extracellular space] <-> des-isopropyl-dihydro-fluvastatin-tetranor [periplasm] | several | - | - | -
beta-glucuronidase reaction product export fluvastatin, periplasmatic | fluvastatin [cytosol] -> fluvastatin [periplasm] | several | - | - | -
fluvastatin diffusion extracellular to periplasm | fluvastatin [extracellular space] <-> fluvastatin [periplasm] | several | - | - | -
D-Glucose 6-phosphate diffusion extracellular to periplasm | D-Glucose 6-phosphate [extracellular space] <-> D-Glucose 6-phosphate [periplasm] | several | - | - | -
Glucose-6-phosphate transport via phosphate antiport, periplasmatic | D-Glucose 6-phosphate [periplasm] + 2 hydrogenphosphate [cytosol] -> D-Glucose 6-phosphate [cytosol] + 2 hydrogenphosphate [periplasm] | several | - | - | -
D-Galactonate diffusion extracellular to periplasm | D-Galactonate [extracellular space] <-> D-Galactonate [periplasm] | several | - | - | -
D-galactonate transport via proton symport, reversible, periplasmatic | D-Galactonate [periplasm] + proton [periplasm] <-> D-Galactonate [cytosol] + proton [cytosol] | several | - | - | -
D-Galactarate diffusion extracellular to periplasm | D-Galactarate [extracellular space] <-> D-Galactarate [periplasm] | several | - | - | -
galactarate transport in via proton symport, periplasmatic | D-Galactarate [periplasm] + proton [periplasm] <-> D-Galactarate [cytosol] + proton [cytosol] | several | - | - | -
galactitol diffusion extracellular to periplasm | galactitol [extracellular space] <-> galactitol [periplasm] | several | - | - | -
Galactitol transport via PEP:Pyr PTS, periplasmatic | galactitol [periplasm] + Phosphoenolpyruvate [cytosol] -> Galactitol 1-phosphate [cytosol] + Pyruvate [cytosol] | several | - | - | -
galacturonate transport in via proton symport, periplasmatic | D-Galacturonate [cytosol] + proton [cytosol] <-> D-Galacturonate [periplasm] + proton [periplasm] | several | - | - | -
D-Galacturonate diffusion extracellular to periplasm | D-Galacturonate [extracellular space] <-> D-Galacturonate [periplasm] | several | - | - | -
D-Galactose diffusion extracellular to periplasm | D-Galactose [extracellular space] <-> D-Galactose [periplasm] | several | - | - | -
D-galactose transport via ABC system, periplasmatic | ATP [cytosol] + D-Galactose [periplasm] + Water [cytosol] -> ADP [cytosol] + D-Galactose [cytosol] + proton [cytosol] + hydrogenphosphate [cytosol] | several | 3.6.3.17 | - | -
Galactose Transport (Uniport), periplasmatic | D-Galactose [periplasm] <-> D-Galactose [cytosol] | several | - | - | -
D-Galactose Transport via Proton Symport, periplasmatic | D-Galactose [periplasm] + 2 proton [periplasm] -> D-Galactose [cytosol] + 2 proton [cytosol] | several | - | - | -
D-Glucosamine diffusion extracellular to periplasm | D-Glucosamine [extracellular space] <-> D-Glucosamine [periplasm] | several | - | - | -
D-glucosamine transport via PEP:Pyr PTS, periplasmatic | D-Glucosamine [periplasm] + Phosphoenolpyruvate [cytosol] -> D-Glucosamine 6-phosphate [cytosol] + Pyruvate [cytosol] | several | - | - | -
gamma-butyrobetaine transport, periplasmatic | gamma-butyrobetaine [cytosol] -> gamma-butyrobetaine [periplasm] | several | - | - | -
Glycocholate diffusion extracellular to periplasm | glycocholate [extracellular space] <-> glycocholate [periplasm] | several | - | - | -
glucuronide-conjugate of 3-methoxy-acetaminophen diffusion extracellular to periplasm | glucuronide-conjugate of 3-methoxy-acetaminophen [extracellular space] <-> glucuronide-conjugate of 3-methoxy-acetaminophen [periplasm] | several | - | - | -
Glucuronate transport in via proton symport glucuronide-conjugate of 3-methoxy-acetaminophen, periplasmatic | glucuronide-conjugate of 3-methoxy-acetaminophen [periplasm] + proton [periplasm] -> glucuronide-conjugate of 3-methoxy-acetaminophen [cytosol] + proton [cytosol] | several | - | - | -
D-gluconate diffusion extracellular to periplasm | D-gluconate [extracellular space] <-> D-gluconate [periplasm] | several | - | - | -
D-gluconate transport via proton symport, reversible, periplasmatic | D-gluconate [periplasm] + proton [periplasm] <-> D-gluconate [cytosol] + proton [cytosol] | several | - | - | -
D-glucarate(2-) diffusion extracellular to periplasm | D-glucarate(2-) [extracellular space] <-> D-glucarate(2-) [periplasm] | several | - | - | -
glucarate transport in via proton symport, periplasmatic | D-glucarate(2-) [periplasm] + proton [periplasm] <-> D-glucarate(2-) [cytosol] + proton [cytosol] | several | - | - | -
D-glucuronate diffusion extracellular to periplasm | D-glucuronate [extracellular space] <-> D-glucuronate [periplasm] | several | - | - | -
glucuronate transport in via proton symport, periplasmatic | D-glucuronate [periplasm] + proton [periplasm] <-> D-glucuronate [cytosol] + proton [cytosol] | several | - | - | -
D-glucose diffusion extracellular to periplasm | D-glucose [extracellular space] <-> D-glucose [periplasm] | several | - | - | -
D-glucose transport via ABC system, periplasmatic | ATP [cytosol] + D-glucose [periplasm] + Water [cytosol] -> ADP [cytosol] + D-glucose [cytosol] + proton [cytosol] + hydrogenphosphate [cytosol] | several | 3.6.3.17 | - | -
D-glucose transport via PEP:Pyr PTS, periplasmatic | D-glucose [periplasm] + Phosphoenolpyruvate [cytosol] -> D-Glucose 6-phosphate [cytosol] + Pyruvate [cytosol] | several | - | - | -
D-glucose transport in via proton symport, periplasmatic | D-glucose [periplasm] + proton [periplasm] -> D-glucose [cytosol] + proton [cytosol] | several | - | - | -
L-glutamine diffusion extracellular to periplasm | L-glutamine [extracellular space] <-> L-glutamine [periplasm] | several | - | - | -
L-glutamine transport via ABC system, periplasmatic | ATP [cytosol] + L-glutamine [periplasm] + Water [cytosol] -> ADP [cytosol] + L-glutamine [cytosol] + proton [cytosol] + hydrogenphosphate [cytosol] | several | 3.6.3.21 | - | -
L-glutamine reversible transport via proton symport, periplasmatic | L-glutamine [periplasm] + proton [periplasm] <-> L-glutamine [cytosol] + proton [cytosol] | several | - | - | -
Galantamine Glucuronide diffusion extracellular to periplasm | Galantamine Glucuronide [extracellular space] <-> Galantamine Glucuronide [periplasm] | several | - | - | -
Glucuronate transport in via proton symport Galantamine Glucuronide, periplasmatic | Galantamine Glucuronide [periplasm] + proton [periplasm] -> Galantamine Glucuronide [cytosol] + proton [cytosol] | several | - | - | -
beta-glucuronidase reaction product export Galantamine, periplasmatic | Galantamine [cytosol] -> Galantamine [periplasm] | several | - | - | -
Galantamine diffusion extracellular to periplasm | Galantamine [extracellular space] <-> Galantamine [periplasm] | several | - | - | -
L-glutamate diffusion extracellular to periplasm | L-glutamate [extracellular space] <-> L-glutamate [periplasm] | several | - | - | -
L-glutamate transport via ABC system, periplasmatic | ATP [cytosol] + L-glutamate [periplasm] + Water [cytosol] -> ADP [cytosol] + L-glutamate [cytosol] + proton [cytosol] + hydrogenphosphate [cytosol] | several | 3.6.3.21 | - | -
L-glutamate transport in via proton symport, periplasmatic | L-glutamate [periplasm] + proton [periplasm] -> L-glutamate [cytosol] + proton [cytosol] | several | - | - | -
Major Facilitator (Mfs) Tcdb:2.A.18.6.3, periplasmatic | L-glutamate [periplasm] + Sodium [periplasm] -> L-glutamate [cytosol] + Sodium [cytosol] | several | - | - | -
Glycyl-L-asparagine diffusion extracellular to periplasm | Glycyl-L-asparagine [extracellular space] <-> Glycyl-L-asparagine [periplasm] | several | - | - | -
Glycyl-L-asparagine transport via ABC system, periplasmatic | ATP [cytosol] + Glycyl-L-asparagine [periplasm] + Water [cytosol] -> ADP [cytosol] + Glycyl-L-asparagine [cytosol] + proton [cytosol] + hydrogenphosphate [cytosol] | several | - | - | -
Glycyl-L-aspartate diffusion extracellular to periplasm | Glycyl-L-aspartate [extracellular space] <-> Glycyl-L-aspartate [periplasm] | several | - | - | -
Glycyl-L-aspartate transport via ABC system, periplasmatic | ATP [cytosol] + Glycyl-L-aspartate [periplasm] + Water [cytosol] -> ADP [cytosol] + Glycyl-L-aspartate [cytosol] + proton [cytosol] + hydrogenphosphate [cytosol] | several | - | - | -
glycine betaine diffusion extracellular to periplasm | glycine betaine [extracellular space] <-> glycine betaine [periplasm] | several | - | - | -
Glycine betaine transport via ABC system, periplasmatic | ATP [cytosol] + glycine betaine [periplasm] + Water [cytosol] -> ADP [cytosol] + glycine betaine [cytosol] + proton [cytosol] + hydrogenphosphate [cytosol] | several | - | - | -
Glycine betaine transport via proton symport, reversible, periplasmatic | glycine betaine [periplasm] + proton [periplasm] <-> glycine betaine [cytosol] + proton [cytosol] | several | - | - | -
Glycerol 3-phosphate diffusion extracellular to periplasm | Glycerol 3-phosphate [extracellular space] <-> Glycerol 3-phosphate [periplasm] | several | - | - | -
sn-Glycerol 3-phosphate transport via ABC system, periplasmatic | ATP [cytosol] + Glycerol 3-phosphate [periplasm] + Water [cytosol] -> ADP [cytosol] + Glycerol 3-phosphate [cytosol] + proton [cytosol] + hydrogenphosphate [cytosol] | several | 3.6.3.20 | - | -